One subsystem of EMBL GEMs Parabacteroides goldsteinii DSM 19448 WAL 12034, a genome-scale metabolic model of Parabacteroides goldsteinii DSM 19448 WAL 12034: 12 reactions and 7 genes.
The model file names no subsystems; reactions are grouped by the subsystem or pathway that their identifiers have in BiGG, VMH, KEGG or MetaCyc, so a group may be only a fragment of its pathway.

- N-Acetyl-D-mannosamine + H2O + Phosphoenolpyruvate -> N-Acetylneuraminate + Phosphate in the cytosol. N-Acetylneuraminate pyruvate-lyase (EC 2.5.1.56), no gene assigned.
- H2O + Two linked disacharide pentapeptide and tripeptide murein units (uncrosslinked, middle of chain) -> D-Alanine + Two linked disacharide tetrapeptide and tripeptide murein units (uncrosslinked, middle of chain) in the periplasm. Murein D,D-carboxypeptidase (murein5p3p) (periplasm) (EC 3.4.16.4), encoded by WP_046146176.1.
- 2 Undecaprenyl-diphospho-N-acetylmuramoyl-(N-acetylglucosamine)-L-ala-D-glu-meso-2,6-diaminopimeloyl-D-ala-D-ala [cytosol] -> 2 H+ [cytosol] + 2 Undecaprenyl diphosphate [cytosol] + Two linked disacharide pentapeptide murein units (uncrosslinked, middle of chain) [periplasm]. Murein polymerizing transglycosylase, encoded by WP_007653170.1 or WP_046146134.1 or WP_046146798.1 or WP_082207580.1.
- Two linked disacharide pentapeptide murein units (uncrosslinked, middle of chain) -> D-Alanine + Two disacharide linked murein units, pentapeptide crosslinked tetrapeptide (A2pm->D-ala) (middle of chain) in the periplasm. Murein crosslinking transpeptidase 1A:(A2pm->D-ala) (periplasm), encoded by WP_007653170.1 or WP_046145082.1.
- H2O + Two disacharide linked murein units, pentapeptide crosslinked tetrapeptide (A2pm->D-ala) (middle of chain) -> D-Alanine + Two disacharide linked murein units, tetrapeptide corsslinked tetrapeptide (A2pm->D-ala) (middle of chain) in the periplasm. Murein D,D-carboxypeptidase (murein5px4p) (periplasm) (EC 3.4.16.4), encoded by WP_046146176.1.
- Two linked disacharide pentapeptide murein units (uncrosslinked, middle of chain) -> D-Alanyl-D-alanine + Two disacharide linked murein units, pentapeptide corsslinked tripeptide (A2pm->A2pm) (middle of chain) in the periplasm. Murein crosslinking transpeptidase 1B:(A2pm->A2pm) (periplasm), encoded by WP_007653170.1 or WP_046145082.1.
- H2O + Two disacharide linked murein units, pentapeptide corsslinked tripeptide (A2pm->A2pm) (middle of chain) -> D-Alanyl-D-alanine + Two disacharide linked murein units, tripeptide crosslinked tripeptide (A2pm->A2pm) (middle of chain) in the periplasm. Murein L,D-carboxypeptidase (murein5px3p) (periplasm) (EC 3.4.17.13), no gene assigned.
- H2O + Two linked disacharide pentapeptide murein units (uncrosslinked, middle of chain) -> D-Alanine + Two linked disacharide pentapeptide and tetrapeptide murein units (uncrosslinked, middle of chain) in the periplasm. Murein D,D-carboxypeptidase (murein5p5p) (periplasm) (EC 3.4.16.4), encoded by WP_046146176.1.
- H2O + Two linked disacharide pentapeptide and tetrapeptide murein units (uncrosslinked, middle of chain) -> D-Alanine + Two linked disacharide tetrapeptide murein units (uncrosslinked, middle of chain) in the periplasm. Murein D,D-carboxypeptidase (murein5p4p) (periplasm) (EC 3.4.16.4), encoded by WP_046146176.1.
- Undecaprenyl-diphospho-N-acetylmuramoyl-(N-acetylglucosamine)-L-ala-D-glu-meso-2,6-diaminopimeloyl-D-ala-D-ala [cytosol] + Two linked disacharide pentapeptide murein units (uncrosslinked, middle of chain) [periplasm] -> H+ [cytosol] + Undecaprenyl diphosphate [cytosol] + Three linked disacharide pentapeptide murein units (uncrosslinked, middle of chain) [periplasm]. Murein polymerizing transglycosylase 2 (three linked units), encoded by WP_007653170.1 or WP_046147100.1 or WP_082207580.1.
- Three linked disacharide pentapeptide murein units (uncrosslinked, middle of chain) -> 2 D-Alanine + Three disacharide linked murein units (pentapeptide crosslinked tetrapeptide (A2pm->D-ala) tetrapeptide corsslinked tetrapeptide (A2pm->D-ala)) (middle of chain) in the periplasm. Murein crosslinking transpeptidase 1A:(A2pm->D-ala) (periplasm), encoded by WP_007653170.1 or WP_046145082.1.
- H2O + Three disacharide linked murein units (pentapeptide crosslinked tetrapeptide (A2pm->D-ala) tetrapeptide corsslinked tetrapeptide (A2pm->D-ala)) (middle of chain) -> D-Alanine + Three disacharide linked murein units (tetrapeptide crosslinked tetrapeptide (A2pm->D-ala) & tetrapeptide corsslinked tetrapeptide (A2pm->D-ala)) (middle of chain) in the periplasm. Murein D,D-carboxypeptidase (murein5px4px4p) (periplasm) (EC 3.4.16.4), encoded by WP_046146176.1.

Subsystem: Murein Biosynthesis